A KEGG organism pathway
Organism: Salinivibrio kushneri (Prokaryotes > Bacteria > other Gammaproteobacteria > Salinivibrio)
Projected from a reference pathway through KEGG orthologs, so not all of it need apply to this organism.

Reactions:
  Acetaldehyde => Acetyl-CoA. Acetaldehyde + CoA + NAD+ <=> Acetyl-CoA + NADH + H+ (R00228, EC 1.2.1.10). Catalysed by acetaldehyde dehydrogenase / alcohol dehydrogenase: adhE (FCN78_08890).
  5-Carboxymethyl-2-hydroxymuconate <=> 5-Carboxy-2-oxohept-3-enedioate (R04379, EC 5.3.3.10). Catalysed by 5-carboxymethyl-2-hydroxymuconate isomerase: FCN78_01065.
  Phenol => 4-Hydroxybenzoate. 4-Hydroxybenzoate <=> Phenol + CO2 (R01238, EC 4.1.1.61). Catalysed by flavin prenyltransferase: FCN78_11495.
  1-Hydroxymethylnaphthalene => 1-Naphthaldehyde. 1-Hydroxymethylnaphthalene + NAD+ <=> 1-Naphthaldehyde + NADH + H+ (R06917, EC 1.1.1.1). Catalysed by S-(hydroxymethyl)glutathione dehydrogenase / alcohol dehydrogenase: FCN78_14145; acetaldehyde dehydrogenase / alcohol dehydrogenase: adhE; alcohol dehydrogenase: yiaY (FCN78_14450).
  (2-Naphthyl)methanol => 2-Naphthaldehyde. (2-Naphthyl)methanol + NAD+ <=> 2-Naphthaldehyde + NADH + H+ (R06927, EC 1.1.1.1). Catalysed by S-(hydroxymethyl)glutathione dehydrogenase / alcohol dehydrogenase: FCN78_14145; acetaldehyde dehydrogenase / alcohol dehydrogenase: adhE; alcohol dehydrogenase: yiaY.

Name of this pathway: Degradation of aromatic compounds - Salinivibrio kushneri
KEGG pathway sks01220
Class: Pathway map
